One subsystem of 2702.93 (emmamglass/bacterialvaginosis_interactions), a genome-scale metabolic model of Gardnerella vaginalis: 4 reactions and 3 genes.
The model file names no subsystems; reactions are grouped by the subsystem or pathway that their identifiers have in BiGG, VMH, KEGG or MetaCyc, so a group may be only a fragment of its pathway.
Identifiers like axo:NH44784_059091 are KEGG genes, often of other species, which seem to stand in for this genome's matching genes.

reaction | equation | compartment | EC | gene rule | PMID
Arylformamidase | N-Formylkynurenine + H2O <=> L-Kynurenine + Formate + H+ | cytosol | 3.5.1.9 | axo:NH44784_059091 | -
Aryl-formylamine amidohydrolase | 5-Hydroxy-N-formylkynurenine + H2O <=> 5-Hydroxykynurenine + Formate + H+ | cytosol | 3.5.1.9 | axo:NH44784_059091 | -
N-Formylanthranilate amidohydrolase | Formylanthranilate + H2O <=> Anthranilate + Formate + H+ | cytosol | 3.5.1.9 | axo:NH44784_059091 | -
Indole Acetamide Hydrolase | Indole-3-acetamide + H2O => Indoleacetate + NH3 | cytosol | 3.5.1.4 | vei:Veis_0353 or lagg:B0E33_10030 | -

Genes: axo:NH44784_059091, vei:Veis_0353, lagg:B0E33_10030

Subsystem: Tryptophan metabolism